One subsystem of TcruziCLBrener (maureencarey/paradigm), a genome-scale metabolic model of an organism or community that the file does not name: 32 reactions and 3 genes.
The model file names no subsystems; reactions are grouped by the subsystem or pathway that their identifiers have in BiGG, VMH, KEGG or MetaCyc, so a group may be only a fragment of its pathway.

1. 3-oxoacyl-[acyl-carrier-protein] reductase (n-C12:0), EC 1.1.1.100, 2.3.1.-, 2.3.1.85, 2.3.1.86
   3-Oxododecanoyl-[acyl-carrier protein] + H+ + NADPH → (R)-3-Hydroxydodecanoyl-[acyl-carrier protein] + NADP+  (cytoplasm)
   Genes: TcCLB_._510785_._20:pseudogenic_transcript-p1

2. 3-oxoacyl-[acyl-carrier-protein] reductase (n-C14:1), EC 1.1.1.100
   3-oxo-cis-myristol-7-eoyl-[acyl-carrier protein] + H+ + NADPH → (R)-3-hydroxy-cis-myristol-7-eoyl-[acyl-carrier protein] + NADP+  (cytoplasm)
   Genes: TcCLB_._510785_._20:pseudogenic_transcript-p1

3. 3-oxoacyl-[acyl-carrier-protein] reductase (n-C16:1), EC 1.1.1.100
   3-oxo-cis-palm-9-eoyl-[acyl-carrier protein] + H+ + NADPH → (R)-3-hydroxy-cis-palm-9-eoyl-[acyl-carrier protein] + NADP+  (cytoplasm)
   Genes: TcCLB_._510785_._20:pseudogenic_transcript-p1

4. Acyl-[acyl-carrier-protein] synthetase  (n-C18:1)
   Acyl carrier protein + ATP + Octadecenoate (n-C18:1) → AMP + Cis-octadec-11-enoyl-[acyl-carrier protein] (n-C18:1) + Diphosphate  (cytoplasm)
   Genes: TcCLB.494675.10:mRNA-p1 [TcCLB_._494675_._10:mRNA-p1] or TcCLB.506261.10:mRNA-p1 [TcCLB_._506261_._10:mRNA-p1]

5. Acyl-[acyl-carrier-protein] synthetase  (n-C18:0), EC 6.2.1.20
   Acyl carrier protein + ATP + Octadecanoate (n-C18:0) → AMP + Octadecanoyl-ACP (n-C18:0ACP) + Diphosphate  (cytoplasm)
   Genes: TcCLB.494675.10:mRNA-p1 [TcCLB_._494675_._10:mRNA-p1] or TcCLB.506261.10:mRNA-p1 [TcCLB_._506261_._10:mRNA-p1]

6. Acyl-[acyl-carrier-protein] synthetase  (n-C8:0), EC 6.2.1.
   Acyl carrier protein + ATP + Octanoate (n-C8:0) → AMP + Octanoyl-ACP (n-C8:0ACP) + Diphosphate  (cytoplasm)
   Genes: TcCLB.494675.10:mRNA-p1 [TcCLB_._494675_._10:mRNA-p1] or TcCLB.506261.10:mRNA-p1 [TcCLB_._506261_._10:mRNA-p1]

7. 3-oxoacyl-[acyl-carrier-protein] reductase (n-C14:0), EC 1.1.1.100, 2.3.1.-, 2.3.1.85, 2.3.1.86
   3-Oxotetradecanoyl-[acyl-carrier protein] + H+ + NADPH → (R)-3-Hydroxytetradecanoyl-[acyl-carrier protein] + NADP+  (cytoplasm)
   Genes: TcCLB_._510785_._20:pseudogenic_transcript-p1

8. 3-oxoacyl-[acyl-carrier-protein] reductase (n-C8:0), EC 1.1.1.100, 2.3.1.-, 2.3.1.85, 2.3.1.86
   3-Oxooctanoyl-[acyl-carrier protein] + H+ + NADPH → (R)-3-Hydroxyoctanoyl-[acyl-carrier protein] + NADP+  (cytoplasm)
   Genes: TcCLB_._510785_._20:pseudogenic_transcript-p1

9. Acyl-[acyl-carrier-protein] synthetase (n-C14:0), EC 6.2.1.20
   Acyl carrier protein + ATP + Tetradecanoate (n-C14:0) → AMP + Myristoyl-ACP (n-C14:0ACP) + Diphosphate  (cytoplasm)
   Genes: TcCLB.494675.10:mRNA-p1 [TcCLB_._494675_._10:mRNA-p1] or TcCLB.506261.10:mRNA-p1 [TcCLB_._506261_._10:mRNA-p1]

10. Acyl-[acyl-carrier-protein] synthetase  (n-C16:1)
   Acyl carrier protein + ATP + Hexadecenoate (n-C16:1) → AMP + Cis-hexadec-9-enoyl-[acyl-carrier protein] (n-C16:1) + Diphosphate  (cytoplasm)
   Genes: TcCLB.494675.10:mRNA-p1 [TcCLB_._494675_._10:mRNA-p1] or TcCLB.506261.10:mRNA-p1 [TcCLB_._506261_._10:mRNA-p1]

11. Acyl-[acyl-carrier-protein] synthetase  (n-C12:0), EC 6.2.1.
   Acyl carrier protein + ATP + Dodecanoate (n-C12:0) → AMP + Dodecanoyl-ACP (n-C12:0ACP) + Diphosphate  (cytoplasm)
   Genes: TcCLB.494675.10:mRNA-p1 [TcCLB_._494675_._10:mRNA-p1] or TcCLB.506261.10:mRNA-p1 [TcCLB_._506261_._10:mRNA-p1]

12. 3-oxoacyl-[acyl-carrier-protein] reductase (n-C12:1), EC 1.1.1.100
   3-oxo-cis-dodec-5-enoyl-[acyl-carrier protein] + H+ + NADPH → (R)-3-hydroxy-cis-dodec-5-enoyl-[acyl-carrier protein] + NADP+  (cytoplasm)
   Genes: TcCLB_._510785_._20:pseudogenic_transcript-p1

13. 3-oxoacyl-[acyl-carrier-protein] reductase (n-C16:0), EC 1.1.1.100, 2.3.1.-, 2.3.1.85, 2.3.1.86
   3-Oxohexadecanoyl-[acyl-carrier protein] + H+ + NADPH → R-3-hydroxypalmitoyl-[acyl-carrier protein] + NADP+  (cytoplasm)
   Genes: TcCLB_._510785_._20:pseudogenic_transcript-p1

14. 3-oxoacyl-[acyl-carrier-protein] reductase (n-C18:0), EC 1.1.1.100
   3-Oxooctadecanoyl-[acyl-carrier protein] + H+ + NADPH → (R)-3-Hydroxyoctadecanoyl-[acyl-carrier protein] + NADP+  (cytoplasm)
   Genes: TcCLB_._510785_._20:pseudogenic_transcript-p1

15. 3-oxoacyl-[acyl-carrier-protein] reductase (n-C10:0), EC 1.1.1.100, 2.3.1.-, 2.3.1.85, 2.3.1.86
   3-Oxodecanoyl-[acyl-carrier protein] + H+ + NADPH → (R)-3-Hydroxydecanoyl-[acyl-carrier protein] + NADP+  (cytoplasm)
   Genes: TcCLB_._510785_._20:pseudogenic_transcript-p1

16. 3-oxoacyl-[acyl-carrier-protein] reductase (n-C18:1), EC 1.1.1.100
   3-oxo-cis-vacc-11-enoyl-[acyl-carrier protein] + H+ + NADPH → (R)-3-hydroxy-cis-vacc-11-enoyl-[acyl-carrier protein] + NADP+  (cytoplasm)
   Genes: TcCLB_._510785_._20:pseudogenic_transcript-p1

17. 3-oxoacyl-[acyl-carrier-protein] reductase (n-C4:0), EC 1.1.1.100
   Acetoacetyl-ACP + H+ + NADPH → (3R)-3-Hydroxyacyl-[acyl-carrier protein] + NADP+  (cytoplasm)
   Genes: TcCLB_._510785_._20:pseudogenic_transcript-p1

18. 3-oxoacyl-[acyl-carrier-protein] reductase (n-C6:0), EC 1.1.1.100, 2.3.1.-, 2.3.1.85, 2.3.1.86
   3-Oxohexanoyl-[acyl-carrier protein] + H+ + NADPH → (R)-3-Hydroxyhexanoyl-[acyl-carrier protein] + NADP+  (cytoplasm)
   Genes: TcCLB_._510785_._20:pseudogenic_transcript-p1

19. Acyl-[acyl-carrier-protein] synthetase  (n-C14:1), EC 6.2.1.20
   Acyl carrier protein + ATP + Tetradecenoate (n-C14:1) → AMP + Diphosphate + Cis-tetradec-7-enoyl-[acyl-carrier protein] (n-C14:1)  (cytoplasm)
   Genes: TcCLB.494675.10:mRNA-p1 [TcCLB_._494675_._10:mRNA-p1] or TcCLB.506261.10:mRNA-p1 [TcCLB_._506261_._10:mRNA-p1]

20. Acyl-[acyl-carrier-protein] synthetase  (n-C10:0), EC 6.2.1.20
   Acyl carrier protein + ATP + Decanoate (n-C10:0) → AMP + Decanoyl-ACP (n-C10:0ACP) + Diphosphate  (cytoplasm)
   Genes: TcCLB.494675.10:mRNA-p1 [TcCLB_._494675_._10:mRNA-p1] or TcCLB.506261.10:mRNA-p1 [TcCLB_._506261_._10:mRNA-p1]

21. Fatty-acid-CoA ligase (hexadecenoate transport via vectoral Co-A coupling)
   ATP [cytoplasm] + CoA [cytoplasm] + H+ [extracellular] + Hexadecenoate (n-C16:1) [extracellular] → AMP [cytoplasm] + H+ [cytoplasm] + Hexadecenoyl-CoA (n-C16:1CoA) [cytoplasm] + Diphosphate [cytoplasm]
   Genes: TcCLB.506261.10:mRNA-p1 [TcCLB_._506261_._10:mRNA-p1]

22. Fatty-acid-CoA ligase (octadecanoate transport via vectoral Co-A coupling)
   ATP [cytoplasm] + CoA [cytoplasm] + H+ [extracellular] + Octadecanoate (n-C18:0) [extracellular] → AMP [cytoplasm] + H+ [cytoplasm] + Diphosphate [cytoplasm] + Stearoyl-CoA (n-C18:0CoA) [cytoplasm]
   Genes: TcCLB.506261.10:mRNA-p1 [TcCLB_._506261_._10:mRNA-p1]

23. Fatty-acid-CoA ligase (tetradecanoate transport via vectoral Co-A coupling)
   ATP [cytoplasm] + CoA [cytoplasm] + H+ [extracellular] + Tetradecanoate (n-C14:0) [extracellular] → AMP [cytoplasm] + H+ [cytoplasm] + Diphosphate [cytoplasm] + Tetradecanoyl-CoA (n-C14:0CoA) [cytoplasm]
   Genes: TcCLB.506261.10:mRNA-p1 [TcCLB_._506261_._10:mRNA-p1]

24. Fatty-acid-CoA ligase (tetradecenoate transport via vectoral Co-A coupling)
   ATP [cytoplasm] + CoA [cytoplasm] + H+ [extracellular] + Tetradecenoate (n-C14:1) [extracellular] → AMP [cytoplasm] + H+ [cytoplasm] + Diphosphate [cytoplasm] + Tetradecenoyl-CoA (n-C14:1CoA) [cytoplasm]
   Genes: TcCLB.506261.10:mRNA-p1 [TcCLB_._506261_._10:mRNA-p1]

25. Fatty-acid-CoA ligase (hexadecanoate transport via vectoral Co-A coupling)
   ATP [cytoplasm] + CoA [cytoplasm] + H+ [extracellular] + Hexadecanoate (n-C16:0) [extracellular] → AMP [cytoplasm] + H+ [cytoplasm] + Palmitoyl-CoA (n-C16:0CoA) [cytoplasm] + Diphosphate [cytoplasm]
   Genes: TcCLB.506261.10:mRNA-p1 [TcCLB_._506261_._10:mRNA-p1]

26. Fatty-acid-CoA thioesterase (hexadecanoate), EC 3.1.2.22, 3.1.2.2
   H2O + Palmitoyl-CoA (n-C16:0CoA) → CoA + H+ + Hexadecanoate (n-C16:0)  (cytoplasm)

27. Acyl-[acyl-carrier-protein] synthetase  (n-C16:0), EC 6.2.1.20
   Acyl carrier protein + ATP + Hexadecanoate (n-C16:0) → AMP + Palmitoyl-ACP (n-C16:0ACP) + Diphosphate  (cytoplasm)
   Genes: TcCLB.494675.10:mRNA-p1 [TcCLB_._494675_._10:mRNA-p1] or TcCLB.506261.10:mRNA-p1 [TcCLB_._506261_._10:mRNA-p1]

28. Fatty-acid-CoA ligase (octadecenoate transport via vectoral Co-A coupling)
   ATP [cytoplasm] + CoA [cytoplasm] + H+ [extracellular] + Octadecenoate (n-C18:1) [extracellular] → AMP [cytoplasm] + H+ [cytoplasm] + Octadecenoyl-CoA (n-C18:1CoA) [cytoplasm] + Diphosphate [cytoplasm]
   Genes: TcCLB.506261.10:mRNA-p1 [TcCLB_._506261_._10:mRNA-p1]

29. Fatty-acid-CoA ligase (hexanoate transport via vectoral Co-A coupling)
   ATP [cytoplasm] + CoA [cytoplasm] + H+ [extracellular] + Hexanoate (n-C6:0) [extracellular] → AMP [cytoplasm] + H+ [cytoplasm] + Hexanoyl-CoA (n-C6:0CoA) [cytoplasm] + Diphosphate [cytoplasm]
   Genes: TcCLB.506261.10:mRNA-p1 [TcCLB_._506261_._10:mRNA-p1]

30. Fatty-acid-CoA ligase (dodecanoate transport via vectoral Co-A coupling)
   ATP [cytoplasm] + CoA [cytoplasm] + Dodecanoate (n-C12:0) [extracellular] + H+ [extracellular] → AMP [cytoplasm] + Dodecanoyl-CoA (n-C12:0CoA) [cytoplasm] + H+ [cytoplasm] + Diphosphate [cytoplasm]
   Genes: TcCLB.506261.10:mRNA-p1 [TcCLB_._506261_._10:mRNA-p1]

31. Fatty-acid-CoA ligase (octanoate transport via vectoral Co-A coupling)
   ATP [cytoplasm] + CoA [cytoplasm] + H+ [extracellular] + Octanoate (n-C8:0) [extracellular] → AMP [cytoplasm] + H+ [cytoplasm] + Octanoyl-CoA (n-C8:0CoA) [cytoplasm] + Diphosphate [cytoplasm]
   Genes: TcCLB.506261.10:mRNA-p1 [TcCLB_._506261_._10:mRNA-p1]

32. Fatty-acid-CoA ligase (decanoate transport via vectoral Co-A coupling)
   ATP [cytoplasm] + CoA [cytoplasm] + Decanoate (n-C10:0) [extracellular] + H+ [extracellular] → AMP [cytoplasm] + Decanoyl-CoA (n-C10:0CoA) [cytoplasm] + H+ [cytoplasm] + Diphosphate [cytoplasm]
   Genes: TcCLB.506261.10:mRNA-p1 [TcCLB_._506261_._10:mRNA-p1]

Genes: TcCLB_._510785_._20:pseudogenic_transcript-p1, TcCLB.494675.10:mRNA-p1, TcCLB.506261.10:mRNA-p1

Subsystem: Cell Envelope Biosynthesis